A KEGG organism pathway
Organism: Acinetobacter sp. TTH0-4 (Prokaryotes > Bacteria > other Gammaproteobacteria > Acinetobacter)
Projected from a reference pathway through KEGG orthologs, so not all of it need apply to this organism.
Only part of this genome's gene assignments is listed here.

Reactions
* Geraniol => Geranial. Geraniol + NADP+ <=> Geranial + NADPH + H+ (R03581, EC 1.1.1.183). Catalysed by alcohol/geraniol dehydrogenase (NADP+): AMQ28_07825.
* 3-Hydroxy-3-(4-methylpent-3-en-1-yl)glutaryl-CoA => 7-Methyl-3-oxo-6-octenoyl-CoA. 3-Hydroxy-3-(4-methylpent-3-en-1-yl)glutaryl-CoA <=> 7-Methyl-3-oxo-6-octenoyl-CoA + Acetate (R08090, EC 4.1.3.4). Catalysed by hydroxymethylglutaryl-CoA lyase: AMQ28_00680.
* 7-Methyl-3-oxo-6-octenoyl-CoA => 5-Methylhex-4-enoyl-CoA. 7-Methyl-3-oxo-6-octenoyl-CoA + CoA <=> 5-Methylhex-4-enoyl-CoA + Acetyl-CoA (R08091, EC 2.3.1.16). Catalysed by acetyl-CoA acyltransferase: fadA (AMQ28_09265).
* (2E)-5-Methylhexa-2,4-dienoyl-CoA => 3-Hydroxy-5-methylhex-4-enoyl-CoA. (2E)-5-Methylhexa-2,4-dienoyl-CoA + H2O <=> 3-Hydroxy-5-methylhex-4-enoyl-CoA (R08093, EC 4.2.1.17). Catalysed by enoyl-CoA hydratase: AMQ28_00735; 3-hydroxyacyl-CoA dehydrogenase / enoyl-CoA hydratase / 3-hydroxybutyryl-CoA epimerase: AMQ28_04735; 3-hydroxyacyl-CoA dehydrogenase / enoyl-CoA hydratase / 3-hydroxybutyryl-CoA epimerase / enoyl-CoA isomerase: fadB (AMQ28_09270).
* 3-Hydroxy-5-methylhex-4-enoyl-CoA => 5-Methyl-3-oxo-4-hexenoyl-CoA. 3-Hydroxy-5-methylhex-4-enoyl-CoA + NAD+ <=> 5-Methyl-3-oxo-4-hexenoyl-CoA + NADH + H+ (R08094, EC 1.1.1.35). Catalysed by 3-hydroxyacyl-CoA dehydrogenase / enoyl-CoA hydratase / 3-hydroxybutyryl-CoA epimerase: AMQ28_04735; 3-hydroxyacyl-CoA dehydrogenase / enoyl-CoA hydratase / 3-hydroxybutyryl-CoA epimerase / enoyl-CoA isomerase: fadB.
* 5-Methyl-3-oxo-4-hexenoyl-CoA => 3-Methylcrotonyl-CoA. 5-Methyl-3-oxo-4-hexenoyl-CoA + CoA <=> 3-Methylcrotonyl-CoA + Acetyl-CoA (R08095, EC 2.3.1.16). Catalysed by acetyl-CoA acyltransferase: fadA.
* cis-2-Methyl-5-isopropylhexa-2,5-dienoyl-CoA => 3-Hydroxy-2,6-dimethyl-5-methylene-heptanoyl-CoA. cis-2-Methyl-5-isopropylhexa-2,5-dienoyl-CoA + H2O <=> 3-Hydroxy-2,6-dimethyl-5-methylene-heptanoyl-CoA (R06411, EC 4.2.1.17). Catalysed by enoyl-CoA hydratase: AMQ28_00735; 3-hydroxyacyl-CoA dehydrogenase / enoyl-CoA hydratase / 3-hydroxybutyryl-CoA epimerase: AMQ28_04735; 3-hydroxyacyl-CoA dehydrogenase / enoyl-CoA hydratase / 3-hydroxybutyryl-CoA epimerase / enoyl-CoA isomerase: fadB.
* trans-2-Methyl-5-isopropylhexa-2,5-dienoyl-CoA => 3-Hydroxy-2,6-dimethyl-5-methylene-heptanoyl-CoA. trans-2-Methyl-5-isopropylhexa-2,5-dienoyl-CoA + H2O <=> 3-Hydroxy-2,6-dimethyl-5-methylene-heptanoyl-CoA (R06412, EC 4.2.1.17). Catalysed by enoyl-CoA hydratase: AMQ28_00735; 3-hydroxyacyl-CoA dehydrogenase / enoyl-CoA hydratase / 3-hydroxybutyryl-CoA epimerase: AMQ28_04735; 3-hydroxyacyl-CoA dehydrogenase / enoyl-CoA hydratase / 3-hydroxybutyryl-CoA epimerase / enoyl-CoA isomerase: fadB.
* Nerol => cis-Citral. Nerol + NADP+ <=> cis-Citral + NADPH + H+ (R08083, EC 1.1.1.183). Catalysed by alcohol/geraniol dehydrogenase (NADP+): AMQ28_07825.
* Citronellate => Citronellyl-CoA. Citronellate + CoA + ATP <=> Citronellyl-CoA + AMP + Diphosphate (R08088, EC 6.2.1.-). Catalysed by citronellyl-CoA synthetase: AMQ28_06250.

This pathway is Pinene, camphor and geraniol degradation - Acinetobacter sp. TTH0-4.
KEGG pathway att00907
Class: Metabolism > Metabolism of terpenoids and polyketides
